Thiamine metabolism in Saccharomyces cerevisiae S288C
Subsystem of Model Exported from COBRA Toolbox (hongzhonglu/yeast_GEM_multi_omics_analysis), a genome-scale metabolic model of Saccharomyces cerevisiae S288C. It holds 9 reactions and 6 genes.

1. 4-amino-5-hydroxymethyl-2-methylpyrimidine synthetase (r_1603)
   5'-phosphoribosyl-5-aminoimidazole => 4-amino-5-hydroxymethyl-2-methylpyrimidine + glycolaldehyde + H+ + phosphate  (cytoplasm)
   Genes: THI5 [YFL058W]
   Note: model.S(601,2491) curated (PR #222)

2. hydroxymethylpyrimidine kinase (ATP) (r_0561)
   4-amino-5-hydroxymethyl-2-methylpyrimidine + ATP => 4-amino-2-methyl-5-phosphomethylpyrimidine + ADP + H+  (cytoplasm)
   Genes: THI20 [YOL055C] or THI21 [YPL258C] or THI22 [YPR121W]

3. phosphomethylpyrimidine kinase (r_0903)
   4-amino-2-methyl-5-phosphomethylpyrimidine + ATP => 4-amino-2-methyl-5-diphosphomethylpyrimidine + ADP  (cytoplasm)
   Genes: THI20 [YOL055C] or THI21 [YPL258C] or THI22 [YPR121W]

4. thiamine-phosphate diphosphorylase (r_1036)
   4-amino-2-methyl-5-diphosphomethylpyrimidine + 4-methyl-5-(2-phosphonooxyethyl)thiazole + H+ => diphosphate + TMP  (cytoplasm)
   Genes: THI6 [YPL214C]

5. thiamine-phosphate kinase (r_2069)
   ATP + TMP => ADP + TDP  (cytoplasm)

6. thiaminase (r_2065)
   H2O + thiamine => 4-amino-5-hydroxymethyl-2-methylpyrimidine + 5-(2-hydroxyethyl)-4-methylthiazole + H+  (cytoplasm)

7. thiazole phosphate synthesis (ribose 5-phosphate) (r_2070)
   H+ + L-cysteine + L-glycine + O-acetyl-L-homoserine + ribose-5-phosphate => 4-methyl-5-(2-phosphonooxyethyl)thiazole + acetate + ammonium + CO2 + gamma-aminobutyrate + 3 H2O + pyruvate  (cytoplasm)

8. thiazole phosphate synthesis (xylulose 5-phosphate) (r_2071)
   D-xylulose 5-phosphate + H+ + L-cysteine + L-glycine + O-acetyl-L-homoserine => 4-methyl-5-(2-phosphonooxyethyl)thiazole + acetate + ammonium + CO2 + gamma-aminobutyrate + 3 H2O + pyruvate  (cytoplasm)

9. Thiamine thiazole synthase (Thiazole biosynthetic enzyme) (r_4252)
   L-glycine + NAD + Sulfur donor <=> 3 H2O + nicotinamide + ADP-5-ethyl-4-methylthiazole-2-carboxylate  (cytoplasm)
   Genes: THI4 [YGR144W]
   Note: added after new annotation (PR #142) | MetaNetX ID curated (PR #220)

Genes: THI20, THI21, THI22, THI6, THI5, THI4